One subsystem of AGORA2 Escherichia coli KTE197, a genome-scale metabolic model of Escherichia coli KTE197, version 2.01: 204 reactions and 72 genes (part 2 of 2).

- Glycerol 3-phosphate + H+ + fa1coa,Iso-C14:0 CoA Isotetradecanoyl-CoA → 1-isotetradecanoyl-sn-glycerol 3-phosphate (12-methyl-tridecanoyl, iso-C14) + CoA in the cytosol. isotetradecanoyl-glycerol-3-phosphate O-acyltransferase (EC 2.3.1.15), encoded by (WP_001272796.1 or A155_RS20110) or (A155_RS03460 and A155_RS12860). MetaNetX MNXR28664.
- 1-isotetradecanoyl-sn-glycerol 3-phosphate (12-methyl-tridecanoyl, iso-C14) + fa1coa,Iso-C14:0 CoA Isotetradecanoyl-CoA → CoA + H+ + 1,2-diisotetradecanoyl-sn-glycerol 3-phosphate (12-methyl-tridecanoyl, iso-C14) in the cytosol. isotetradecanoyl-1-acylglycerol-3-phosphate O-acyltransferase (EC 2.3.1.51), encoded by A155_RS03650 or WP_000965722.1. MetaNetX MNXR28673.
- CTP + H+ + 1,2-diisotetradecanoyl-sn-glycerol 3-phosphate (12-methyl-tridecanoyl, iso-C14) → CDP-1,2-diisotetradecanoylglycerol (12-methyl-tridecanoyl, iso-C14) + Diphosphate in the cytosol. isotetradecanoyl-phosphatidate cytidylyltransferase (EC 2.7.7.41), encoded by WP_000922446.1 or A155_RS17435 or A155_RS11445. MetaNetX MNXR80503.
- CDP-1,2-diisotetradecanoylglycerol (12-methyl-tridecanoyl, iso-C14) + Glycerol 3-phosphate → CMP + H+ + Phosphatidylglycerophosphate (12-methyltridecanoyl, iso-C14) in the cytosol. isotetradecanoyl-CDPdiacylglycerolsn-glycerol-3-phosphate 3-phosphatidyltransferase (EC 2.7.8.5), encoded by A155_RS11450 or WP_001160187.1 or A155_RS09030. MetaNetX MNXR28718.
- H2O + Phosphatidylglycerophosphate (12-methyltridecanoyl, iso-C14) → Phosphatidylglycerol (12-methyltridecanoyl, iso-C14) + phosphate in the cytosol. isotetradecanoyl-Phosphatidylglycerophosphate phosphohydrolase (EC 3.1.3.27), encoded by (WP_000154044.1 or A155_RS16095) or (WP_001256538.1 or A155_RS12050). MetaNetX MNXR28724.
- CDP-1,2-diisotetradecanoylglycerol (12-methyl-tridecanoyl, iso-C14) + L-serine → CMP + H+ + Phosphatidylserine (12-methyl-tridecanoyl, iso-C14) in the cytosol. isotetradecanoyl-CDPdiacylglycerol-serine O-phosphatidyltransferase (EC 2.7.8.8), encoded by A155_RS05740. MetaNetX MNXR28685.
- H+ + Phosphatidylserine (12-methyl-tridecanoyl, iso-C14) → CO2 + Phosphatidylethanolamine (12-methyl-tridecanoyl, iso-C14) in the cytosol. isotetradecanoyl-phosphatidylserine decarboxylase (EC 4.1.1.65), encoded by A155_RS19500. MetaNetX MNXR28691.
- Glycerol 3-phosphate + H+ + fa3coa,Iso-C15:0 CoA Isopentadecanoyl-CoA → 1-isopentadecanoyl-sn-glycerol 3-phosphate (13-methyl-tetradecanoyl, iso-C15) + CoA in the cytosol. isopentadecanoyl-glycerol-3-phosphate O-acyltransferase (EC 2.3.1.15), encoded by (A155_RS20110 or WP_001272796.1) or (A155_RS12860 and A155_RS03460). MetaNetX MNXR28665.
- 1-isopentadecanoyl-sn-glycerol 3-phosphate (13-methyl-tetradecanoyl, iso-C15) + fa3coa,Iso-C15:0 CoA Isopentadecanoyl-CoA → CoA + H+ + 1,2-diisopentadecanoyl-sn-glycerol 3-phosphate (13-methyl-tetradecanoyl, iso-C15) in the cytosol. isopentadecanoyl-1-acylglycerol-3-phosphate O-acyltransferase (EC 2.3.1.51), encoded by A155_RS03650 or WP_000965722.1. MetaNetX MNXR28674.
- CTP + H+ + 1,2-diisopentadecanoyl-sn-glycerol 3-phosphate (13-methyl-tetradecanoyl, iso-C15) → CDP-1,2-diisopentadecanoylglycerol (13-methyl-tetradecanoyl, iso-C15) + Diphosphate in the cytosol. isopentadecanoyl-phosphatidate cytidylyltransferase (EC 2.7.7.41), encoded by A155_RS11445 or A155_RS17435 or WP_000922446.1. MetaNetX MNXR80504.
- CDP-1,2-diisopentadecanoylglycerol (13-methyl-tetradecanoyl, iso-C15) + Glycerol 3-phosphate → CMP + H+ + Phosphatidylglycerophosphate (13-methyltetradecanoyl, iso-C15) in the cytosol. isopentadecanoyl-CDPdiacylglycerolsn-glycerol-3-phosphate 3-phosphatidyltransferase (EC 2.7.8.5), encoded by A155_RS11450 or WP_001160187.1 or A155_RS09030. MetaNetX MNXR28719.
- H2O + Phosphatidylglycerophosphate (13-methyltetradecanoyl, iso-C15) → Phosphatidylglycerol (13-methyltetradecanoyl, iso-C15) + phosphate in the cytosol. isopentadecanoyl-Phosphatidylglycerophosphate phosphohydrolase (EC 3.1.3.27), encoded by (A155_RS16095 or WP_000154044.1) or (A155_RS12050 or WP_001256538.1). MetaNetX MNXR28725.
- CDP-1,2-diisopentadecanoylglycerol (13-methyl-tetradecanoyl, iso-C15) + L-serine → CMP + H+ + Phosphatidylserine (13-methyl-tetradecanoyl, iso-C15) in the cytosol. isopentadecanoyl-CDPdiacylglycerol-serine O-phosphatidyltransferase (EC 2.7.8.8), encoded by A155_RS05740. MetaNetX MNXR28686.
- H+ + Phosphatidylserine (13-methyl-tetradecanoyl, iso-C15) → CO2 + Phosphatidylethanolamine (13-methyl-tetradecanoyl, iso-C15) in the cytosol. isopentadecanoyl-phosphatidylserine decarboxylase (EC 4.1.1.65), encoded by A155_RS19500. MetaNetX MNXR28692.
- Glycerol 3-phosphate + H+ + fa6coa,Iso-C16:0 CoA Isohexadecanoyl-CoA → 1-isohexadecanoyl-sn-glycerol 3-phosphate (14-methyl-pentadecanoyl, iso-C16) + CoA in the cytosol. isohexadecanoyl-glycerol-3-phosphate O-acyltransferase (EC 2.3.1.15), encoded by (A155_RS20110 or WP_001272796.1) or (A155_RS12860 and A155_RS03460). MetaNetX MNXR28667.
- 1-isohexadecanoyl-sn-glycerol 3-phosphate (14-methyl-pentadecanoyl, iso-C16) + fa6coa,Iso-C16:0 CoA Isohexadecanoyl-CoA → CoA + H+ + 1,2-diisohexadecanoyl-sn-glycerol 3-phosphate (14-methyl-pentadecanoyl, iso-C16) in the cytosol. isohexadecanoyl-1-acylglycerol-3-phosphate O-acyltransferase (EC 2.3.1.51), encoded by WP_000965722.1 or A155_RS03650. MetaNetX MNXR28676.
- CTP + H+ + 1,2-diisohexadecanoyl-sn-glycerol 3-phosphate (14-methyl-pentadecanoyl, iso-C16) → CDP-1,2-diisohexadecanoylglycerol (14-methyl-pentadecanoyl, iso-C16) + Diphosphate in the cytosol. isohexadecanoyl-phosphatidate cytidylyltransferase (EC 2.7.7.41), encoded by A155_RS11445 or A155_RS17435 or WP_000922446.1. MetaNetX MNXR80506.
- CDP-1,2-diisohexadecanoylglycerol (14-methyl-pentadecanoyl, iso-C16) + Glycerol 3-phosphate → CMP + H+ + Phosphatidylglycerophosphate (14-methylpentadecanoyl, iso-C16) in the cytosol. isohexadecanoyl-CDPdiacylglycerolsn-glycerol-3-phosphate 3-phosphatidyltransferase (EC 2.7.8.5), encoded by WP_001160187.1 or A155_RS11450 or A155_RS09030. MetaNetX MNXR28721.
- H2O + Phosphatidylglycerophosphate (14-methylpentadecanoyl, iso-C16) → Phosphatidylglycerol (14-methylpentadecanoyl, iso-C16) + phosphate in the cytosol. isohexadecanoyl-Phosphatidylglycerophosphate phosphohydrolase (EC 3.1.3.27), encoded by (WP_000154044.1 or A155_RS16095) or (WP_001256538.1 or A155_RS12050). MetaNetX MNXR28727.
- CDP-1,2-diisohexadecanoylglycerol (14-methyl-pentadecanoyl, iso-C16) + L-serine → CMP + H+ + Phosphatidylserine (14-methyl-pentadecanoyl, iso-C16) in the cytosol. isohexadecanoyl-CDPdiacylglycerol-serine O-phosphatidyltransferase (EC 2.7.8.8), encoded by A155_RS05740. MetaNetX MNXR28688.
- H+ + Phosphatidylserine (14-methyl-pentadecanoyl, iso-C16) → CO2 + Phosphatidylethanolamine (14-methyl-pentadecanoyl, iso-C16) in the cytosol. isohexadecanoyl-phosphatidylserine decarboxylase (EC 4.1.1.65), encoded by A155_RS19500. MetaNetX MNXR28694.
- Glycerol 3-phosphate + fa11coa, Iso-C17:0 CoA Isoheptadecanoyl-CoA → 1-isoheptadecanoyl-sn-glycerol 3-phosphate (15-methyl-hexadecanoyl, iso-C17) + CoA in the cytosol. isoheptadecanoyl-glycerol-3-phosphate O-acyltransferase (EC 2.3.1.15), encoded by (WP_001272796.1 or A155_RS20110) or (A155_RS12860 and A155_RS03460). MetaNetX MNXR28662.
- 1-isoheptadecanoyl-sn-glycerol 3-phosphate (15-methyl-hexadecanoyl, iso-C17) + fa11coa, Iso-C17:0 CoA Isoheptadecanoyl-CoA → CoA + 1,2-diisoheptadecanoyl-sn-glycerol 3-phosphate (15-methyl-hexadecanoyl, iso-C17) in the cytosol. isoheptadecanoyl-1-acylglycerol-3-phosphate O-acyltransferase (EC 2.3.1.51), encoded by A155_RS03650 or WP_000965722.1. MetaNetX MNXR28672.
- CTP + H+ + 1,2-diisoheptadecanoyl-sn-glycerol 3-phosphate (15-methyl-hexadecanoyl, iso-C17) → CDP-1,2-diisoheptadecanoylglycerol (15-methyl-hexadecanoyl, iso-C17) + Diphosphate in the cytosol. isoheptadecanoyl-phosphatidate cytidylyltransferase (EC 2.7.7.41), encoded by A155_RS11445 or A155_RS17435 or WP_000922446.1. MetaNetX MNXR80501.
- CDP-1,2-diisoheptadecanoylglycerol (15-methyl-hexadecanoyl, iso-C17) + Glycerol 3-phosphate → CMP + H+ + Phosphatidylglycerophosphate (15-methyl-hexadecanoyl, iso-C17) in the cytosol. isoheptadecanoyl-CDPdiacylglycerolsn-glycerol-3-phosphate 3-phosphatidyltransferase (EC 2.7.8.5), encoded by WP_001160187.1 or A155_RS11450 or A155_RS09030. MetaNetX MNXR28716.
- H2O + Phosphatidylglycerophosphate (15-methyl-hexadecanoyl, iso-C17) → Phosphatidylglycerol (15-methyl-hexadecanoyl, iso-C17) + phosphate in the cytosol. isoheptadecanoyl-Phosphatidylglycerophosphate phosphohydrolase (EC 3.1.3.27), encoded by (WP_000154044.1 or A155_RS16095) or (A155_RS12050 or WP_001256538.1). MetaNetX MNXR28722.
- CDP-1,2-diisoheptadecanoylglycerol (15-methyl-hexadecanoyl, iso-C17) + L-serine → CMP + H+ + Phosphatidylserine (15-methyl-hexadecanoyl, iso-C17) in the cytosol. isoheptadecanoyl-CDPdiacylglycerol-serine O-phosphatidyltransferase (EC 2.7.8.8), encoded by A155_RS05740. MetaNetX MNXR28683.
- H+ + Phosphatidylserine (15-methyl-hexadecanoyl, iso-C17) → CO2 + Phosphatidylethanolamine (15-methyl-hexadecanoyl, iso-C17) in the cytosol. isoheptadecanoyl-phosphatidylserine decarboxylase (EC 4.1.1.65), encoded by A155_RS19500. MetaNetX MNXR28689.
- CTP + Glycerol 3-phosphate + H+ → CDPglycerol + Diphosphate in the cytosol. glycerol-3-phosphate cytidylyltransferase (EC 2.7.7.39), encoded by A155_RS16965 or WP_000859525.1. MetaNetX MNXR99874.
- Glycerol 3-phosphate + NAD+ ⇌ Dihydroxyacetone phosphate + H+ + NADH in the cytosol. Glycerol-3-Phosphate Dehydrogenase (NAD) (EC 1.1.1.94), encoded by A155_RS00815 or A155_RS00815. MetaNetX MNXR2438.
- Dihydroxyacetone phosphate + H2O → glycerone + phosphate in the cytosol. Alkaline Phosphatase (EC 3.1.3.1), encoded by A155_RS16260 or WP_000814403.1. MetaNetX MNXR662.
- Acyl coenzyme A + Dihydroxyacetone phosphate ⇌ 1-acylglycerone 3-phosphate(2-) + CoA + H+ in the cytosol. Acyl-CoA:glycerone-phosphate O-acyltransferase, encoded by A155_RS20260 or WP_001122777.1.
- Glycerol 3-phosphate + NADP+ → Dihydroxyacetone phosphate + H+ + NADPH in the cytosol. glycerol-3-phosphate dehydrogenase (NADP) (EC 1.1.1.94), encoded by A155_RS00815 or A155_RS00815. Rhea 11099; KEGG R00844; MetaNetX MNXR99877.
- Glycerol 3-phosphate + Ubiquinone-8 → Dihydroxyacetone phosphate + Ubiquinol-8 in the cytosol. glycerol-3-phosphate dehydrogenase (ubiquinone-8) (EC 1.1.99.5), encoded by (A155_RS01700 or WP_000448136.1) or ((A155_RS07335 or WP_000857277.1) and (WP_001209927.1 or A155_RS07330)). MetaNetX MNXR69074.
- Glycerol 3-phosphate + Menaquinone 8 → Dihydroxyacetone phosphate + Menaquinol 8 in the cytosol. glycerol-3-phosphate dehydrogenase (menaquinone-8) (EC 1.1.99.5), encoded by (A155_RS01700 or WP_000448136.1) or ((A155_RS07335 or WP_000857277.1) and (A155_RS07330 or WP_001209927.1)). MetaNetX MNXR26706.
- 2-Demethylmenaquinone 8 + Glycerol 3-phosphate → 2-Demethylmenaquinol 8 + Dihydroxyacetone phosphate in the cytosol. glycerol-3-phosphate dehydrogenase (demethylmenaquinone-8) (EC 1.1.99.5), encoded by (A155_RS01700 or WP_000448136.1) or ((A155_RS07330 or WP_001209927.1) and (A155_RS07335 or WP_000857277.1)). MetaNetX MNXR69075.
- FAD + Glycerol 3-phosphate → Dihydroxyacetone phosphate + FADH2 in the cytosol. glycerol 3 phosphate dehydrogenase FAD irreversible, encoded by (A155_RS07330 or WP_001209927.1) or (WP_000448136.1 or A155_RS01700) or (WP_000857277.1 or A155_RS07335).
- CDP-1,2-ditetradecanoylglycerol + L-serine → CMP + H+ + phosphatidylserine (ditetradecanoyl, n-C14:0) in the cytosol. Phosphatidylserine syntase (n-C14:0) (EC 2.7.8.8), encoded by A155_RS05740. MetaNetX MNXR69813.
- H+ + phosphatidylserine (ditetradecanoyl, n-C14:0) → CO2 + phosphatidylethanolamine (ditetradecanoyl, n-C14:0) in the cytosol. Phosphatidylserine decarboxylase (n-C14:0) (EC 4.1.1.65), encoded by A155_RS19500. MetaNetX MNXR69802.
- N-Acyl-L-amino acid + H2O ⇌ R total + H+ + L-2-Amino acid in the cytosol. N-Acyl-L-amino-acid amidohydrolase, encoded by WP_001277801.1.
- ATP + CoA + Pimelate → AMP + Pimeloyl-CoA + Diphosphate in the cytosol. 6-carboxyhexanoate-CoA ligase (EC 6.2.1.14), no gene assigned. MetaNetX MNXR1141.
- 1,2-Diacyl-sn-glycerol (didodecanoyl, n-C12:0) + ATP → ADP + H+ + 1,2-didodecanoyl-sn-glycerol 3-phosphate in the cytosol. diacylglycerol kinase (n-C12:0) (EC 2.7.1.107), encoded by A155_RS20105 or WP_000002907.1. MetaNetX MNXR94179.
- 1,2-Diacyl-sn-glycerol (ditetradecanoyl, n-C14:0) + ATP → ADP + H+ + 1,2-ditetradecanoyl-sn-glycerol 3-phosphate in the cytosol. diacylglycerol kinase (n-C14:0) (EC 2.7.1.107), encoded by WP_000002907.1 or A155_RS20105. MetaNetX MNXR94180.
- 1,2-Diacyl-sn-glycerol (ditetradec-7-enoyl, n-C14:1) + ATP → ADP + H+ + 1,2-ditetradec-7-enoyl-sn-glycerol 3-phosphate in the cytosol. diacylglycerol kinase (n-C14:1) (EC 2.7.1.107), encoded by WP_000002907.1 or A155_RS20105. MetaNetX MNXR94181.
- 1,2-Diacyl-sn-glycerol (dihexadecanoyl, n-C16:0) + ATP → ADP + H+ + 1,2-dihexadecanoyl-sn-glycerol 3-phosphate in the cytosol. diacylglycerol kinase (n-C16:0) (EC 2.7.1.107), encoded by WP_000002907.1 or A155_RS20105. MetaNetX MNXR82117.
- 1,2-Diacyl-sn-glycerol (dihexadec-9-enoyl, n-C16:1) + ATP → ADP + H+ + 1,2-dihexadec-9-enoyl-sn-glycerol 3-phosphate in the cytosol. diacylglycerol kinase (n-C16:1) (EC 2.7.1.107), encoded by A155_RS20105 or WP_000002907.1. MetaNetX MNXR94182.
- 1,2-Diacyl-sn-glycerol (dioctadecanoyl, n-C18:0) + ATP → ADP + H+ + 1,2-dioctadecanoyl-sn-glycerol 3-phosphate in the cytosol. diacylglycerol kinase (n-C18:0) (EC 2.7.1.107), encoded by A155_RS20105 or WP_000002907.1. MetaNetX MNXR94183.
- 1,2-Diacyl-sn-glycerol (dioctadec-11-enoyl, n-C18:1) + ATP → ADP + H+ + 1,2-dioctadec-11-enoyl-sn-glycerol 3-phosphate in the cytosol. diacylglycerol kinase (n-C18:1) (EC 2.7.1.107), encoded by WP_000002907.1 or A155_RS20105. MetaNetX MNXR94184.
- (2-Aminoethyl)phosphonate + CTP + H+ → CMP-2-aminoethylphosphonate + Diphosphate in the cytosol. Ethanolamine-Phosphate Cytidylyltransferase (EC 2.7.7.14), encoded by A155_RS15155.
- sn-Glycero-3-phosphocholine + H2O → Choline + Glycerol 3-phosphate + H+ in the cytosol. Glycerophosphodiester Phosphodiesterase (Glycerophosphocholine) (EC 3.1.4.2, 3.1.4.46), encoded by (WP_000073613.1 or WP_000779105.1 or A155_RS01605) or A155_RS07345. Rhea 16064; KEGG R01030; MetaNetX MNXR100410.
- Choline + NADP+ ⇌ betaine aldehyde + H+ + NADPH in the cytosol. Choline dehydrogenase (NADP), encoded by A155_RS00910 or WP_000741518.1 or A155_RS16515 or A155_RS18965 or WP_001058802.1 or A155_RS11105 or A155_RS12240.
- cholesterol + Phosphatidylcholine → lysophosphatidylcholine + cholesterol ester in the cytosol. Phosphatidylcholine:Sterol O-Acyltransferase (EC 2.3.1.43), encoded by A155_RS14395 or WP_000524970.1 or WP_000118826.1. Rhea 21207; KEGG R02114.
- 2-Acyl-Sn-Glycero-3-Phosphocholine ⇌ lysophosphatidylcholine in the cytosol. Lysolecithin 2,3-acylmutase, encoded by A155_RS02895 or WP_000071134.1.
- 1,2-Dianteisoheptadecanoyl-sn-glycerol + ATP → ADP + H+ + 1,2-dianteisoheptadecanoyl-sn-glycerol 3-phosphate (14-methyl-hexadecanoyl, anteiso-C17) in the cytosol. anteisoheptadecanoyl-Diacylglycerol kinase (EC 2.7.1.107), encoded by WP_000002907.1 or A155_RS20105. MetaNetX MNXR28711.
- 1,2-Dianteisopentadecanoyl-sn-glycerol + ATP → ADP + H+ + 1,2-dianteisopentadecanoyl-sn-glycerol 3-phosphate (12-methyl-tetradecanoyl, anteiso-C15) in the cytosol. anteisopentadecanoyl-Diacylglycerol kinase (EC 2.7.1.107), encoded by A155_RS20105 or WP_000002907.1. MetaNetX MNXR28714.
- 1,2-Diisoheptadecanoyl-sn-glycerol + ATP → ADP + H+ + 1,2-diisoheptadecanoyl-sn-glycerol 3-phosphate (15-methyl-hexadecanoyl, iso-C17) in the cytosol. isoheptadecanoyl-Diacylglycerol kinase (EC 2.7.1.107), encoded by WP_000002907.1 or A155_RS20105. MetaNetX MNXR28710.
- 1,2-Diisohexadecanoyl-sn-glycerol + ATP → ADP + H+ + 1,2-diisohexadecanoyl-sn-glycerol 3-phosphate (14-methyl-pentadecanoyl, iso-C16) in the cytosol. isohexadecanoyl-Diacylglycerol kinase (EC 2.7.1.107), encoded by A155_RS20105 or WP_000002907.1. MetaNetX MNXR28715.
- 1,2-Diisopentadecanoyl-sn-glycerol + ATP → ADP + H+ + 1,2-diisopentadecanoyl-sn-glycerol 3-phosphate (13-methyl-tetradecanoyl, iso-C15) in the cytosol. isopentadecanoyl-Diacylglycerol kinase (EC 2.7.1.107), encoded by WP_000002907.1 or A155_RS20105. MetaNetX MNXR28713.
- 1,2-Diisotetradecanoyl-sn-glycerol + ATP → ADP + H+ + 1,2-diisotetradecanoyl-sn-glycerol 3-phosphate (12-methyl-tridecanoyl, iso-C14) in the cytosol. isotetradecanoyl-Diacylglycerol kinase (EC 2.7.1.107), encoded by A155_RS20105 or WP_000002907.1. MetaNetX MNXR28712.
- 1-Acyl-sn-glycero-3-phosphoethanolamine (n-C12:0) + H2O → laurate + sn-Glycero-3-phosphoethanolamine + H+ in the cytosol. Lysophospholipase L1 (2-acylglycerophosphoethanolamine, n-C12:0) (EC 3.1.1.5), encoded by WP_000487654.1 or A155_RS21150. MetaNetX MNXR94194.
- sn-Glycero-3-phosphoethanolamine + H2O → Ethanolamine + Glycerol 3-phosphate + H+ in the cytosol. Glycerophosphodiester phosphodiesterase (Glycerophosphoethanolamine) (EC 3.1.4.46), encoded by (WP_000073613.1 or WP_000779105.1 or A155_RS01605) or A155_RS07345. MetaNetX MNXR2803.
- 1-Acyl-sn-glycero-3-phosphoethanolamine (n-C14:0) + H2O → sn-Glycero-3-phosphoethanolamine + H+ + tetradecanoate (n-C14:0) in the cytosol. Lysophospholipase L1 (2-acylglycerophosphoethanolamine, n-C14:0) (EC 3.1.1.5), encoded by A155_RS21150 or WP_000487654.1. MetaNetX MNXR3277.
- 1-Acyl-sn-glycero-3-phosphoethanolamine (n-C14:1) + H2O → sn-Glycero-3-phosphoethanolamine + H+ + tetradecenoate (n-C14:1) in the cytosol. Lysophospholipase L1 (2-acylglycerophosphoethanolamine, n-C14:1) (EC 3.1.1.5), encoded by WP_000487654.1 or A155_RS21150. MetaNetX MNXR94195.
- 1-Acyl-sn-glycero-3-phosphoethanolamine (n-C16:0) + H2O → sn-Glycero-3-phosphoethanolamine + H+ + Hexadecanoate (n-C16:0) in the cytosol. Lysophospholipase L1 (2-acylglycerophosphoethanolamine, n-C16:0) (EC 3.1.1.5), encoded by A155_RS21150 or WP_000487654.1. MetaNetX MNXR3279.
- 1-Acyl-sn-glycero-3-phosphoethanolamine (n-C16:1) + H2O → sn-Glycero-3-phosphoethanolamine + H+ + Hexadecenoate (n-C16:1) in the cytosol. Lysophospholipase L1 (2-acylglycerophosphoethanolamine, n-C16:1) (EC 3.1.1.5), encoded by A155_RS21150 or WP_000487654.1. MetaNetX MNXR94196.
- 1-Acyl-sn-glycero-3-phosphoethanolamine (n-C18:0) + H2O → sn-Glycero-3-phosphoethanolamine + H+ + octadecanoate (n-C18:0) in the cytosol. Lysophospholipase L1 (2-acylglycerophosphoethanolamine, n-C18:0) (EC 3.1.1.5), encoded by A155_RS21150 or WP_000487654.1. MetaNetX MNXR80382.
- 1-Acyl-sn-glycero-3-phosphoethanolamine (n-C18:1) + H2O → sn-Glycero-3-phosphoethanolamine + H+ + octadecenoate (n-C18:1) in the cytosol. Lysophospholipase L1 (2-acylglycerophosphoethanolamine, n-C18:1) (EC 3.1.1.5), encoded by WP_000487654.1 or A155_RS21150. MetaNetX MNXR80383.
- 1-Acyl-sn-glycero-3-phosphoglycerol (n-C12:0) + H2O → laurate + Glycerophosphoglycerol + H+ in the cytosol. Lysophospholipase L1 (2-acylglycerophosphoglycerol, n-C12:0) (EC 3.1.1.5), encoded by A155_RS21150 or WP_000487654.1. MetaNetX MNXR94197.
- Glycerophosphoglycerol + H2O → Glycerol 3-phosphate + Glycerol + H+ in the cytosol. Glycerophosphodiester phosphodiesterase (Glycerophosphoglycerol) (EC 3.1.4.46), encoded by (WP_000779105.1 or WP_000073613.1 or A155_RS01605) or A155_RS07345. MetaNetX MNXR69183.
- 1-Acyl-sn-glycero-3-phosphoglycerol (n-C14:0) + H2O → Glycerophosphoglycerol + H+ + tetradecanoate (n-C14:0) in the cytosol. Lysophospholipase L1 (2-acylglycerophosphoglycerol, n-C14:0) (EC 3.1.1.5), encoded by WP_000487654.1 or A155_RS21150. MetaNetX MNXR94198.
- 1-Acyl-sn-glycero-3-phosphoglycerol (n-C14:1) + H2O → Glycerophosphoglycerol + H+ + tetradecenoate (n-C14:1) in the cytosol. Lysophospholipase L1 (2-acylglycerophosphoglycerol, n-C14:1) (EC 3.1.1.5), encoded by A155_RS21150 or WP_000487654.1. MetaNetX MNXR94199.
- 1-Acyl-sn-glycero-3-phosphoglycerol (n-C16:0) + H2O → Glycerophosphoglycerol + H+ + Hexadecanoate (n-C16:0) in the cytosol. Lysophospholipase L1 (2-acylglycerophosphoglycerol, n-C16:0) (EC 3.1.1.5), encoded by A155_RS21150 or WP_000487654.1. MetaNetX MNXR94200.
- 1-Acyl-sn-glycero-3-phosphoglycerol (n-C16:1) + H2O → Glycerophosphoglycerol + H+ + Hexadecenoate (n-C16:1) in the cytosol. Lysophospholipase L1 (2-acylglycerophosphoglycerol, n-C16:1) (EC 3.1.1.5), encoded by WP_000487654.1 or A155_RS21150. MetaNetX MNXR94201.
- 1-Acyl-sn-glycero-3-phosphoglycerol (n-C18:0) + H2O → Glycerophosphoglycerol + H+ + octadecanoate (n-C18:0) in the cytosol. Lysophospholipase L1 (2-acylglycerophosphoglycerol, n-C18:0) (EC 3.1.1.5), encoded by A155_RS21150 or WP_000487654.1. MetaNetX MNXR94202.
- 1-Acyl-sn-glycero-3-phosphoglycerol (n-C18:1) + H2O → Glycerophosphoglycerol + H+ + octadecenoate (n-C18:1) in the cytosol. Lysophospholipase L1 (2-acylglycerophosphoglycerol, n-C18:1) (EC 3.1.1.5), encoded by WP_000487654.1 or A155_RS21150. MetaNetX MNXR69346.
- 2-dodecanoyl-sn-glycerol 3-phosphate + H2O → laurate + Glycerol 3-phosphate + 2 H+ in the cytosol. Lysophospholipase L2 (2-acylglycerophosphotidate, n-C12:0) (EC 3.1.1.5), encoded by WP_000487654.1 or A155_RS21150. MetaNetX MNXR69347.
- 2-tetradecanoyl-sn-glycerol 3-phosphate + H2O → Glycerol 3-phosphate + 2 H+ + tetradecanoate (n-C14:0) in the cytosol. Lysophospholipase L2 (2-acylglycerophosphotidate, n-C14:0) (EC 3.1.1.5), encoded by WP_000487654.1 or A155_RS21150. MetaNetX MNXR69348.
- 2-tetradec-7-enoyl-sn-glycerol 3-phosphate + H2O → Glycerol 3-phosphate + 2 H+ + tetradecenoate (n-C14:1) in the cytosol. Lysophospholipase L2 (2-acylglycerophosphotidate, n-C14:1) (EC 3.1.1.5), encoded by A155_RS21150 or WP_000487654.1. MetaNetX MNXR69349.
- 2-hexadecanoyl-sn-glycerol 3-phosphate + H2O → Glycerol 3-phosphate + 2 H+ + Hexadecanoate (n-C16:0) in the cytosol. Lysophospholipase L2 (2-acylglycerophosphotidate, n-C16:0) (EC 3.1.1.5), encoded by A155_RS21150 or WP_000487654.1. MetaNetX MNXR83224.
- 2-hexadec-9-enoyl-sn-glycerol 3-phosphate + H2O → Glycerol 3-phosphate + 2 H+ + Hexadecenoate (n-C16:1) in the cytosol. Lysophospholipase L2 (2-acylglycerophosphotidate, n-C16:1) (EC 3.1.1.5), encoded by WP_000487654.1 or A155_RS21150. MetaNetX MNXR80385.
- 2-octadecanoyl-sn-glycerol 3-phosphate + H2O → Glycerol 3-phosphate + 2 H+ + octadecanoate (n-C18:0) in the cytosol. Lysophospholipase L2 (2-acylglycerophosphotidate, n-C18:0) (EC 3.1.1.5), encoded by WP_000487654.1 or A155_RS21150. MetaNetX MNXR83225.
- 2-octadec-11-enoyl-sn-glycerol 3-phosphate + H2O → Glycerol 3-phosphate + 2 H+ + octadecenoate (n-C18:1) in the cytosol. Lysophospholipase L2 (2-acylglycerophosphotidate, n-C18:1) (EC 3.1.1.5), encoded by A155_RS21150 or WP_000487654.1. MetaNetX MNXR69352.
- 2-Acyl-sn-glycero-3-phosphoethanolamine (n-C12:0) + H2O → laurate + sn-Glycero-3-phosphoethanolamine + H+ in the cytosol. Lysophospholipase L2 (2-acylglycerophosphoethanolamine, n-C12:0) (EC 3.1.1.5), encoded by WP_000487654.1 or A155_RS21150. MetaNetX MNXR94217.
- 2-Acyl-sn-glycero-3-phosphoethanolamine (n-C14:0) + H2O → sn-Glycero-3-phosphoethanolamine + H+ + tetradecanoate (n-C14:0) in the cytosol. Lysophospholipase L2 (2-acylglycerophosphoethanolamine, n-C14:0) (EC 3.1.1.5), encoded by WP_000487654.1 or A155_RS21150. MetaNetX MNXR3312.
- 2-Acyl-sn-glycero-3-phosphoethanolamine (n-C14:1) + H2O → sn-Glycero-3-phosphoethanolamine + H+ + tetradecenoate (n-C14:1) in the cytosol. Lysophospholipase L2 (2-acylglycerophosphoethanolamine, n-C14:1) (EC 3.1.1.5), encoded by WP_000487654.1 or A155_RS21150. MetaNetX MNXR94218.
- 2-Acyl-sn-glycero-3-phosphoethanolamine (n-C16:0) + H2O → sn-Glycero-3-phosphoethanolamine + H+ + Hexadecanoate (n-C16:0) in the cytosol. Lysophospholipase L2 (2-acylglycerophosphoethanolamine, n-C16:0) (EC 3.1.1.5), encoded by A155_RS21150 or WP_000487654.1. MetaNetX MNXR69370.
- 2-Acyl-sn-glycero-3-phosphoethanolamine (n-C16:1) + H2O → sn-Glycero-3-phosphoethanolamine + H+ + Hexadecenoate (n-C16:1) in the cytosol. Lysophospholipase L2 (2-acylglycerophosphoethanolamine, n-C16:1) (EC 3.1.1.5), encoded by WP_000487654.1 or A155_RS21150. MetaNetX MNXR94219.
- 2-Acyl-sn-glycero-3-phosphoethanolamine (n-C18:0) + H2O → sn-Glycero-3-phosphoethanolamine + H+ + octadecanoate (n-C18:0) in the cytosol. Lysophospholipase L2 (2-acylglycerophosphoethanolamine, n-C18:0) (EC 3.1.1.5), encoded by WP_000487654.1 or A155_RS21150. MetaNetX MNXR69371.
- 2-Acyl-sn-glycero-3-phosphoethanolamine (n-C18:1) + H2O → sn-Glycero-3-phosphoethanolamine + H+ + octadecenoate (n-C18:1) in the cytosol. Lysophospholipase L2 (2-acylglycerophosphoethanolamine, n-C18:1) (EC 3.1.1.5), encoded by WP_000487654.1 or A155_RS21150. MetaNetX MNXR94220.
- 2-Acyl-sn-glycero-3-phosphoglycerol (n-C12:0) + H2O → laurate + Glycerophosphoglycerol + H+ in the cytosol. Lysophospholipase L2 (2-acylglycerophosphoglycerol, n-C12:0) (EC 3.1.1.5), encoded by WP_000487654.1 or A155_RS21150. MetaNetX MNXR94221.
- 2-Acyl-sn-glycero-3-phosphoglycerol (n-C14:0) + H2O → Glycerophosphoglycerol + H+ + tetradecanoate (n-C14:0) in the cytosol. Lysophospholipase L2 (2-acylglycerophosphoglycerol, n-C14:0) (EC 3.1.1.5), encoded by A155_RS21150 or WP_000487654.1. MetaNetX MNXR94222.
- 2-Acyl-sn-glycero-3-phosphoglycerol (n-C14:1) + H2O → Glycerophosphoglycerol + H+ + tetradecenoate (n-C14:1) in the cytosol. Lysophospholipase L2 (2-acylglycerophosphoglycerol, n-C14:1) (EC 3.1.1.5), encoded by WP_000487654.1 or A155_RS21150. MetaNetX MNXR94223.
- 2-Acyl-sn-glycero-3-phosphoglycerol (n-C16:0) + H2O → Glycerophosphoglycerol + H+ + Hexadecanoate (n-C16:0) in the cytosol. Lysophospholipase L2 (2-acylglycerophosphoglycerol, n-C16:0) (EC 3.1.1.5), encoded by WP_000487654.1 or A155_RS21150. MetaNetX MNXR94224.
- 2-Acyl-sn-glycero-3-phosphoglycerol (n-C16:1) + H2O → Glycerophosphoglycerol + H+ + Hexadecenoate (n-C16:1) in the cytosol. Lysophospholipase L2 (2-acylglycerophosphoglycerol, n-C16:1) (EC 3.1.1.5), encoded by A155_RS21150 or WP_000487654.1. MetaNetX MNXR94225.
- 2-Acyl-sn-glycero-3-phosphoglycerol (n-C18:0) + H2O → Glycerophosphoglycerol + H+ + octadecanoate (n-C18:0) in the cytosol. Lysophospholipase L2 (2-acylglycerophosphoglycerol, n-C18:0) (EC 3.1.1.5), encoded by WP_000487654.1 or A155_RS21150. MetaNetX MNXR94226.
- 2-Acyl-sn-glycero-3-phosphoglycerol (n-C18:1) + H2O → Glycerophosphoglycerol + H+ + octadecenoate (n-C18:1) in the cytosol. Lysophospholipase L2 (2-acylglycerophosphoglycerol, n-C18:1) (EC 3.1.1.5), encoded by WP_000487654.1 or A155_RS21150. MetaNetX MNXR94227.
- H2O + Serine phosphoethanolamine ⇌ O-phosphonatoethanaminium(1-) + H+ + L-serine in the cytosol. Serine-phosphoethanolamine ethanolaminephosphohydrolase, encoded by A155_RS03585.
- CTP + O-phosphonatoethanaminium(1-) + H+ → CDP-ethanolamine(1-) + Diphosphate in the cytosol. Phosphoethanolamine Cytidyltransferase (EC 2.7.7.14), encoded by A155_RS15155. Rhea 24595; KEGG R02038; MetaNetX MNXR102498.
- 1-alkyl 2-acylglycerol + CDP-ethanolamine(1-) + H+ → 1-alkyl 2-acylglycerol 3-phosphoethanolamine + CMP + H2O in the cytosol. Alkyl Acylglycerol Phosphoethanolamine Transferase, encoded by WP_000964131.1 or A155_RS17860.
- S-Adenosyl-L-methionine + O-phosphonatoethanaminium(1-) ⇌ N-methylethanolaminium phosphate(1-) + S-Adenosyl-L-homocysteine + H+ in the cytosol. S-Adenosyl-L-Methionine:Ethanolamine-Phosphate N-Methyltransferase (EC 2.1.1.103), encoded by WP_000138995.1. KEGG R02037; MetaNetX MNXR105345.
- N-methylethanolaminium phosphate(1-) + CTP + H+ ⇌ CDP-N-methylethanolamine + Diphosphate in the cytosol. CTP:N-methylethanolamine-phosphate cytidylyltransferase, encoded by A155_RS05035 or WP_000246138.1.

Subsystem: Glycerophospholipid metabolism